One subsystem of Staphylococcus_aureus_subsp._aureus_N315_SEED_model (yw595/SEED), a genome-scale metabolic model of Staphylococcus aureus subsp. aureus N315: 82 reactions and 65 genes.
The model file names no subsystems; reactions are grouped by the subsystem or pathway that their identifiers have in BiGG, VMH, KEGG or MetaCyc, so a group may be only a fragment of its pathway.

reaction | equation | compartment | EC | gene rule | PMID
N-Acetyl-D-glucosamine transport via PEP:Pyr PTS | Phosphoenolpyruvate [cytosol] + N-Acetyl-D-glucosamine [extracellular] <-> Pyruvate [cytosol] + N-Acetyl-D-glucosamine 6-phosphate [cytosol] | several | - | peg.1598 | -
D-fructose transport via PEP:Pyr PTS | Phosphoenolpyruvate [cytosol] + D-Fructose [extracellular] <-> Pyruvate [cytosol] + D-fructose-1-phosphate [cytosol] | several | - | peg.671 | -
Galactitol transport via PEP:Pyr PTS | Phosphoenolpyruvate [cytosol] + Dulcose [extracellular] <-> Pyruvate [cytosol] + Galactitol 1-phosphate [cytosol] | several | - | peg.242andpeg.243andpeg.244 | -
Glucose-phosphotransferase (PTS) system | D-Glucose [extracellular] + Phosphoenolpyruvate [cytosol] <-> Pyruvate [cytosol] + D-glucose-6-phosphate [cytosol] | several | - | peg.187andpeg.1298and(peg.2411orpeg.239) | -
Lactose transport via PEP:Pyr PTS | Phosphoenolpyruvate [cytosol] + LACT [extracellular] <-> Pyruvate [cytosol] + Lactose-6-phosphate [cytosol] | several | - | peg.2065andpeg.2066 | -
D-mannose transport via PEP:Pyr PTS | Phosphoenolpyruvate [cytosol] + D-Mannose [extracellular] <-> Pyruvate [cytosol] + D-mannose-6-phosphate [cytosol] | several | - | peg.2521 | -
mannitol transport via PEP:Pyr PTS | Phosphoenolpyruvate [cytosol] + D-Mannitol [extracellular] <-> Pyruvate [cytosol] + D-mannitol-1-phosphate [cytosol] | several | - | peg.2034andpeg.2032 | -
N-acetylneuraminate proton symport | H+ [extracellular] + Neu5Ac [extracellular] <-> H+ [cytosol] + Neu5Ac [cytosol] | several | - | peg.545 | -
ADNt2r | H+ [extracellular] + Adenosine [extracellular] <-> H+ [cytosol] + Adenosine [cytosol] | several | - | unknown gene | -
alpha-ketoglutarate/malate transporter | 2-Oxoglutarate [cytosol] + L-Malate [extracellular] <-> 2-Oxoglutarate [extracellular] + L-Malate [cytosol] | several | - | peg.2574 | -
L-alanine transport via ABC system | H2O [cytosol] + ATP [cytosol] + L-Alanine [extracellular] -> ADP [cytosol] + Phosphate [cytosol] + L-Alanine [cytosol] + H+ [cytosol] | several | 3.6.3.22 | peg.1569andpeg.2311andpeg.2311 | -
L-alanine transport in via proton symport | L-Alanine [extracellular] + H+ [extracellular] <-> L-Alanine [cytosol] + H+ [cytosol] | several | - | peg.1231orpeg.2644 | -
L-Aspartate-ABC transport | H2O [cytosol] + ATP [cytosol] + L-Aspartate [extracellular] -> ADP [cytosol] + Phosphate [cytosol] + L-Aspartate [cytosol] + H+ [cytosol] | several | 3.6.3.21 | unknown gene | -
Biotin uptake | H+ [extracellular] + BIOT [extracellular] <-> H+ [cytosol] + BIOT [cytosol] | several | - | unknown gene | -
Choline-ABC transport | H2O [cytosol] + ATP [cytosol] + Choline [extracellular] -> ADP [cytosol] + Phosphate [cytosol] + H+ [cytosol] + Choline [cytosol] | several | - | (peg.2322andpeg.2321andpeg.2320andpeg.2319)or(peg.694andpeg.693) | -
choline transport via proton symport | H+ [extracellular] + Choline [extracellular] -> H+ [cytosol] + Choline [cytosol] | several | - | peg.2495 | -
citrate-Mg transport in via proton symport | H+ [extracellular] + Citrate-Mg [extracellular] -> H+ [cytosol] + Citrate-Mg [cytosol] | several | - | peg.2498 | -
CO2 transport via diffusion | CO2 [extracellular] <-> CO2 [cytosol] | several | - | unknown gene | -
Carnitine-ABC transport | H2O [cytosol] + ATP [cytosol] + Carnitine [extracellular] -> ADP [cytosol] + Phosphate [cytosol] + H+ [cytosol] + Carnitine [cytosol] | several | - | (peg.2322andpeg.2321andpeg.2320andpeg.2319)or(peg.694andpeg.693) | -
cytosine transport in via proton symport | H+ [extracellular] + Cytosine [extracellular] <-> H+ [cytosol] + Cytosine [cytosol] | several | - | unknown gene | -
Cysteine uptake | H2O [cytosol] + ATP [cytosol] + L-Cysteine [extracellular] -> ADP [cytosol] + Phosphate [cytosol] + H+ [cytosol] + L-Cysteine [cytosol] | several | 3.6.3.21 | unknown gene | -
cytochrome oxidase bd (ubiquinol-8: 2 protons) | 0.5 O2 [cytosol] + 2 H+ [cytosol] + Ubiquinol-8 [cytosol] -> H2O [cytosol] + 2 H+ [extracellular] + Ubiquinone-8 [cytosol] | several | - | peg.966andpeg.967andpeg.941andpeg.940andpeg.939andpeg.938 | -
Cobalt-ABC transport | H2O [cytosol] + ATP [cytosol] + Co2+ [extracellular] -> ADP [cytosol] + Phosphate [cytosol] + H+ [cytosol] + Co2+ [cytosol] | several | - | (peg.956andpeg.955)or(peg.2096andpeg.2097andpeg.2095)or(peg.2671andpeg.2563) | -
Copper export via ATPase | H2O [cytosol] + ATP [cytosol] + Cu2+ [cytosol] -> ADP [cytosol] + Phosphate [cytosol] + Cu2+ [extracellular] + H+ [cytosol] | several | 3.6.3.-, 3.6.3.4, 3.A.3.-.- | peg.2430 | -
D-lactate transport via proton symport | H+ [extracellular] + D-Lactate [extracellular] <-> H+ [cytosol] + D-Lactate [cytosol] | several | - | unknown gene | -
D-alanine transport in via proton symport | H+ [extracellular] + D-Alanine [extracellular] <-> H+ [cytosol] + D-Alanine [cytosol] | several | 2.A.3.1.- | peg.1231orpeg.2644 | -
ethanol reversible transport | Ethanol [extracellular] <-> Ethanol [cytosol] | several | - | unknown gene | -
iron (II) transport via ABC system | H2O [cytosol] + ATP [cytosol] + Fe2+ [extracellular] -> ADP [cytosol] + Phosphate [cytosol] + H+ [cytosol] + Fe2+ [cytosol] | several | - | peg.2423orpeg.2456 | -
D-gluconate transport via proton symport | H+ [extracellular] + GLCN [extracellular] <-> H+ [cytosol] + GLCN [cytosol] | several | - | peg.2378 | -
L-Glutamate-ABC transport | H2O [cytosol] + ATP [cytosol] + L-Glutamate [extracellular] -> ADP [cytosol] + Phosphate [cytosol] + L-Glutamate [cytosol] + H+ [cytosol] | several | 3.6.3.21 | peg.1726andpeg.2672 | -
GLUt2 | L-Glutamate [extracellular] + H+ [extracellular] <-> L-Glutamate [cytosol] + H+ [cytosol] | several | - | (peg.2257) or ((peg.2257orpeg.2220)) | -
Glyceraldehyde facilitated diffusion | D-Glyceraldehyde [extracellular] <-> D-Glyceraldehyde [cytosol] | several | - | peg.1177 | -
Betaine-ABC transport | H2O [cytosol] + ATP [cytosol] + BET [extracellular] -> ADP [cytosol] + Phosphate [cytosol] + H+ [cytosol] + BET [cytosol] | several | 3.A.1.12.- | (peg.2322andpeg.2321andpeg.2320andpeg.2319)or(peg.694andpeg.693) | -
betaine (glycine betaine) transport in/out via proton symport | H+ [extracellular] + BET [extracellular] <-> H+ [cytosol] + BET [cytosol] | several | 2.A.1.6.- | peg.2060orpeg.1224 | -
sn-Glycerol ABC transport | H2O [cytosol] + ATP [cytosol] + Glycerol-3-phosphate [extracellular] -> ADP [cytosol] + Phosphate [cytosol] + H+ [cytosol] + Glycerol-3-phosphate [cytosol] | several | 3.6.3.20, 7.6.2.j | peg.212andpeg.213andpeg.214andpeg.211 | -
Glycerol-3-phosphate : phosphate antiporter | Phosphate [cytosol] + Glycerol-3-phosphate [extracellular] <-> Phosphate [extracellular] + Glycerol-3-phosphate [cytosol] | several | - | peg.332 | -
glycine transport via ABC system | H2O [cytosol] + ATP [cytosol] + Glycine [extracellular] -> ADP [cytosol] + Phosphate [cytosol] + Glycine [cytosol] + H+ [cytosol] | several | 3.6.3.21 | peg.1569andpeg.2311andpeg.2311 | -
Guanine ion-coupled transport | H+ [extracellular] + Guanine [extracellular] <-> H+ [cytosol] + Guanine [cytosol] | several | - | unknown gene | -
H2Ot5 | H2O [cytosol] -> H2O [extracellular] | several | - | unknown gene | -
Hexadecanoate transport via proton symport | H+ [extracellular] + Palmitate [extracellular] <-> H+ [cytosol] + Palmitate [cytosol] | several | - | unknown gene | -
Heme-ABC transport | H2O [cytosol] + ATP [cytosol] + Heme [extracellular] -> ADP [cytosol] + Phosphate [cytosol] + Heme [cytosol] + H+ [cytosol] | several | - | unknown gene | -
L-Histidine-ABC transport | H2O [cytosol] + ATP [cytosol] + L-Histidine [extracellular] -> ADP [cytosol] + Phosphate [cytosol] + H+ [cytosol] + L-Histidine [cytosol] | several | 3.6.3.21 | unknown gene | -
L-Isoleucine-ABC transport | H2O [cytosol] + ATP [cytosol] + L-Isoleucine [extracellular] -> ADP [cytosol] + Phosphate [cytosol] + H+ [cytosol] + L-Isoleucine [cytosol] | several | 3.6.3.22 | unknown gene | -
Branched chain amino acid:H+ symporter (Isoleucine) | H+ [extracellular] + L-Isoleucine [extracellular] <-> H+ [cytosol] + L-Isoleucine [cytosol] | several | - | peg.184orpeg.1282 | -
Potassium ABC transporter | H2O [cytosol] + ATP [cytosol] + K+ [extracellular] -> ADP [cytosol] + Phosphate [cytosol] + H+ [cytosol] + K+ [cytosol] | several | 3.6.3.10, 3.6.3.12, 7.2.2.d | (peg.1947orpeg.70)and(peg.1946orpeg.71)and(peg.1945orpeg.72) | -
potassium irreversible transport via proton symporter | H+ [extracellular] + K+ [extracellular] -> H+ [cytosol] + K+ [cytosol] | several | 2.A.37.-.- | peg.968 | -
L-lactate reversible transport via proton symport | H+ [extracellular] + L-Lactate [extracellular] <-> H+ [cytosol] + L-Lactate [cytosol] | several | - | peg.2241orpeg.108 | -
L-Leucine-ABC transport | H2O [cytosol] + ATP [cytosol] + L-Leucine [extracellular] -> ADP [cytosol] + Phosphate [cytosol] + H+ [cytosol] + L-Leucine [cytosol] | several | 3.6.3.22 | unknown gene | -
Branched chain amino acid:H+ symporter (Leucine) | H+ [extracellular] + L-Leucine [extracellular] <-> H+ [cytosol] + L-Leucine [cytosol] | several | - | peg.184orpeg.1282 | -
L-Lysine-ABC transport | H2O [cytosol] + ATP [cytosol] + L-Lysine [extracellular] -> ADP [cytosol] + Phosphate [cytosol] + L-Lysine [cytosol] + H+ [cytosol] | several | 3.6.3.21 | peg.1209orpeg.1555 | -
L-lysine reversible transport via proton symport | L-Lysine [extracellular] + H+ [extracellular] -> L-Lysine [cytosol] + H+ [cytosol] | several | - | peg.1209orpeg.1555 | -
Maltose-ABC transport | H2O [cytosol] + ATP [cytosol] + Maltose [extracellular] -> ADP [cytosol] + Phosphate [cytosol] + H+ [cytosol] + Maltose [cytosol] | several | 3.6.3.18, 3.6.3.19, 3.A.1.1.- | peg.212andpeg.213andpeg.214andpeg.211 | -
L-Methionine ABC transport | H2O [cytosol] + ATP [cytosol] + L-Methionine [extracellular] -> ADP [cytosol] + Phosphate [cytosol] + L-Methionine [cytosol] + H+ [cytosol] | several | 3.6.3.22 | unknown gene | -
magnesium transport via ABC system | H2O [cytosol] + ATP [cytosol] + Mg_Mg [extracellular] -> ADP [cytosol] + Phosphate [cytosol] + H+ [cytosol] + Mg_Mg [cytosol] | several | 3.6.3.2, 7.2.2.m | peg.2251 | -
Manganese-ABC transport | H2O [cytosol] + ATP [cytosol] + Mn2+ [extracellular] -> ADP [cytosol] + Phosphate [cytosol] + Mn2+ [cytosol] + H+ [cytosol] | several | 3.6.3.35, 3.A.1.15.-, 7.2.2.c | peg.2279or(peg.602andpeg.604andpeg.603)or(peg.1431andpeg.1430) | -
manganese transport in via proton symport | Mn2+ [extracellular] + H+ [extracellular] -> Mn2+ [cytosol] + H+ [cytosol] | several | 2.A.55.-.- | peg.985 | -
NACUP | Niacin [extracellular] <-> Niacin [cytosol] | several | - | unknown gene | -
NADH dehydrogenase (ubiquinone-8 & 3.5 protons) | NADH [cytosol] + 4.5 H+ [cytosol] + Ubiquinone-8 [cytosol] <-> NAD [cytosol] + 3.5 H+ [extracellular] + Ubiquinol-8 [cytosol] | several | 1.6.5.3 | peg.424andpeg.593andpeg.821andpeg.824andpeg.835andpeg.1649 | -
NADH dehydrogenase (demethylmenaquinone-8 & 2.8 protons) | NADH [cytosol] + 3.8 H+ [cytosol] + 2-Demethylmenaquinone 8 [cytosol] <-> NAD [cytosol] + 2.8 H+ [extracellular] + 2-Demethylmenaquinol 8 [cytosol] | several | 1.6.5.3 | peg.424andpeg.593andpeg.821andpeg.824andpeg.835andpeg.1649 | -
Nicotinamide acid uptake | Nicotinamide [extracellular] <-> Nicotinamide [cytosol] | several | - | unknown gene | -
ammonium transport out via K+ antiport | NH3 [extracellular] + K+ [cytosol] <-> NH3 [cytosol] + K+ [extracellular] | several | - | peg.1913 | -
Nickel-ABC transport | H2O [cytosol] + ATP [cytosol] + Ni2+ [extracellular] -> ADP [cytosol] + Phosphate [cytosol] + H+ [cytosol] + Ni2+ [cytosol] | several | 3.6.3.24, 7.2.2.i | peg.2577or(peg.233andpeg.234andpeg.235) | -
nitrite transport in via proton symport | H+ [extracellular] + Nitrite [extracellular] <-> H+ [cytosol] + Nitrite [cytosol] | several | - | peg.300 | -
Nitrate reductase (Ubiquinol-8) | 2 H+ [cytosol] + Nitrate [cytosol] + Ubiquinol-8 [cytosol] <-> H2O [cytosol] + 2 H+ [extracellular] + Nitrite [cytosol] + Ubiquinone-8 [cytosol] | several | 1.7.99.4 | peg.2270andpeg.2269andpeg.2268andpeg.2267 | -
Nitrate reductase (Menaquinol-8) | 2 H+ [cytosol] + Nitrate [cytosol] + Menaquinol 8 [cytosol] <-> H2O [cytosol] + 2 H+ [extracellular] + Nitrite [cytosol] + Menaquinone 8 [cytosol] | several | - | peg.2270andpeg.2269andpeg.2268andpeg.2267 | -
NADH dehydrogenase (menaquinone-8 & 2 protons) | NADH [cytosol] + 3 H+ [cytosol] + Menaquinone 8 [cytosol] <-> NAD [cytosol] + 2 H+ [extracellular] + Menaquinol 8 [cytosol] | several | 1.6.5.3 | peg.424andpeg.593andpeg.821andpeg.824andpeg.835andpeg.1649 | -
O2 transport via diffusion | O2 [extracellular] <-> O2 [cytosol] | several | - | unknown gene | -
PHEt6 | L-Phenylalanine [extracellular] + H+ [extracellular] <-> L-Phenylalanine [cytosol] + H+ [cytosol] | several | 2.A.3.1.- | unknown gene | -
Orthophosphate-ABC transport | H2O [cytosol] + ATP [cytosol] + Phosphate [extracellular] <-> ADP [cytosol] + 2 Phosphate [cytosol] + H+ [cytosol] | several | 3.6.3.27, 3.A.1.7.-, 7.3.2.1 | peg.1264andpeg.1262andpeg.1263andpeg.1261 | -
L-Proline-ABC transport | H2O [cytosol] + ATP [cytosol] + L-Proline [extracellular] -> ADP [cytosol] + Phosphate [cytosol] + H+ [cytosol] + L-Proline [cytosol] | several | 3.6.3.22 | (peg.2322andpeg.2321andpeg.2320andpeg.2319)or(peg.694andpeg.693) | -
Na+:proline symport | L-Proline [extracellular] + Na+_Na [extracellular] <-> L-Proline [cytosol] + Na+_Na [cytosol] | several | - | peg.1771 | -
cytidine transport in via sodium symport | Cytidine [extracellular] + Na+_Na [extracellular] <-> Cytidine [cytosol] + Na+_Na [cytosol] | several | - | peg.309orpeg.492orpeg.616 | -
Proton sodium antiport | H+ [cytosol] + Na+_Na [extracellular] <-> H+ [extracellular] + Na+_Na [cytosol] | several | - | ((peg.835and(peg.834orpeg.594)and(peg.833orpeg.595)and(peg.832orpeg.596)and(peg.831orpeg.597)and(peg.830orpeg.598)and(peg.829orpeg.599))) or ((peg.2201orpeg.2176)) | -
sodium proton antiporter (H:NA is 1.5) | 3 H+ [extracellular] + 2 Na+_Na [cytosol] <-> 3 H+ [cytosol] + 2 Na+_Na [extracellular] | several | - | peg.2313orpeg.826orpeg.600 | -
sodium proton antiporter (H:NA is 2) | 2 H+ [extracellular] + Na+_Na [cytosol] <-> 2 H+ [cytosol] + Na+_Na [extracellular] | several | - | peg.2313orpeg.826orpeg.600 | -
PIt8 | Phosphate [extracellular] + 3 Na+_Na [extracellular] <-> Phosphate [cytosol] + 3 Na+_Na [cytosol] | several | 2.A.58.-.- | peg.102 | -
D-Ribose ABC transport | H2O [cytosol] + ATP [cytosol] + D-Ribose [extracellular] -> ADP [cytosol] + Phosphate [cytosol] + H+ [cytosol] + D-Ribose [cytosol] | several | 3.6.3.17 | peg.266andpeg.267 | -
arginine/ornithine antiporter | L-Arginine [extracellular] + Ornithine [cytosol] <-> L-Arginine [cytosol] + Ornithine [extracellular] | several | - | peg.2513 | -
L-Ornithine-ABC transport | H2O [cytosol] + ATP [cytosol] + Ornithine [extracellular] -> ADP [cytosol] + Phosphate [cytosol] + Ornithine [cytosol] + H+ [cytosol] | several | 3.6.3.21 | peg.2285andpeg.2286andpeg.2287 | -
putrescine/ornithine antiporter | Ornithine [cytosol] + Putrescine [extracellular] <-> Ornithine [extracellular] + Putrescine [cytosol] | several | - | peg.1313 | -
formate transport in via proton symport | Formate [extracellular] + H+ [extracellular] <-> Formate [cytosol] + H+ [cytosol] | several | - | peg.300 | -
formate transport out via proton antiport | Formate [cytosol] + H+ [extracellular] -> Formate [extracellular] + H+ [cytosol] | several | - | peg.300 | -

Subsystem: Transport